One subsystem of Pseudomonas_aeruginosa_T63266_SEED_model (liaochen1988/Source_code_for_Pseudomonas_Metabolomics_Paper), a genome-scale metabolic model of Pseudomonas aeruginosa: 18 reactions and 26 genes.
The model file names no subsystems; reactions are grouped by the subsystem or pathway that their identifiers have in BiGG, VMH, KEGG or MetaCyc, so a group may be only a fragment of its pathway.

- H2O + N-Acetyl-L-aspartate <-> Acetate + L-Aspartate in the cytosol_0. N-Acetyl-L-aspartate amidohydrolase (EC 3.5.1.15), encoded by fig|287.6635.peg.5443.
- H2O + O2 + L-Aspartate -> NH3 + H2O2 + Oxaloacetate in the cytosol_0. L-Aspartic acid:oxygen oxidoreductase (deaminating) (EC 1.4.3.16, 1.4.3.2), encoded by fig|287.6635.peg.4699.
- 2-Oxoglutarate + L-Aspartate <-> L-Glutamate + Oxaloacetate in the cytosol_0. L-Aspartate:2-oxoglutarate aminotransferase (EC 2.6.1.1), encoded by fig|287.6635.peg.5980 or fig|287.6635.peg.814 or fig|287.6635.peg.288 or fig|287.6635.peg.5502 or fig|287.6635.peg.4585.
- L-Glutamine + D-fructose-6-phosphate <-> L-Glutamate + D-Glucosamine phosphate in the cytosol_0. L glutamine D fructose 6 phosphate isomerase deaminating (EC 2.6.1.16), encoded by fig|287.6635.peg.2197.
- 2 H2O + NAD + 1-Pyrroline-5-carboxylate <-> NADH + L-Glutamate + H+ in the cytosol_0. S 1 pyrroline 5 carboxylate NAD oxidoreductase (EC 1.5.1.12), encoded by fig|287.6635.peg.4678.
- H2O + NAD + L-Glutamate <-> NADH + NH3 + 2-Oxoglutarate + H+ in the cytosol_0. L-Glutamate:NAD+ oxidoreductase (deaminating) (EC 1.4.1.2, 1.4.1.3, 1.4.1.4), encoded by fig|287.6635.peg.1938.
- 2-Oxoglutarate + GABA <-> L-Glutamate + 4-Oxobutanoate in the cytosol_0. 4-Aminobutanoate:2-oxoglutarate aminotransferase (EC 2.6.1.19), encoded by fig|287.6635.peg.285.
- ATP + NH3 + L-Glutamate -> ADP + Phosphate + L-Glutamine + H+ in the cytosol_0. L-Glutamate:ammonia ligase (ADP-forming) (EC 6.3.1.2), encoded by fig|287.6635.peg.5655.
- H2O + ATP + L-Aspartate + L-Glutamine -> PPi + AMP + L-Glutamate + 2 H+ + L-Asparagine in the cytosol_0. L-aspartate:L-glutamine amido-ligase (AMP-forming) (EC 6.3.5.4), encoded by fig|287.6635.peg.5526 or fig|287.6635.peg.1532 or fig|287.6635.peg.58 or fig|287.6635.peg.3147 or fig|287.6635.peg.1859.
- H2O + NADP + L-Glutamate <-> NADPH + NH3 + 2-Oxoglutarate + H+ in the cytosol_0. L-Glutamate:NADP+ oxidoreductase (deaminating) (EC 1.4.1.3, 1.4.1.4), encoded by fig|287.6635.peg.5076.
- NADP + 2 L-Glutamate <-> NADPH + 2-Oxoglutarate + L-Glutamine + H+ in the cytosol_0. L-Glutamate:NADP+ oxidoreductase (transaminating) (EC 1.4.1.13), encoded by fig|287.6635.peg.5570 and fig|287.6635.peg.5571.
- H2O + L-Glutamine -> NH3 + L-Glutamate in the cytosol_0. L-Glutamine amidohydrolase (EC 3.5.1.2, 3.5.1.38, 6.3.5.4), encoded by fig|287.6635.peg.3632.
- H2O + NADP + 4-Oxobutanoate -> NADPH + Succinate + 2 H+ in the cytosol_0. Succinate-semialdehyde:NADP+ oxidoreductase (EC 1.2.1.16, 1.2.1.79), encoded by fig|287.6635.peg.5684.
- H2O + NAD + 4-Oxobutanoate -> NADH + Succinate + 2 H+ in the cytosol_0. Succinate-semialdehyde:NAD+ oxidoreductase (EC 1.2.1.16, 1.2.1.24), encoded by fig|287.6635.peg.5684.
- ATP + L-Aspartate + Citrulline <-> PPi + AMP + 2 H+ + L-Argininosuccinate in the cytosol_0. L-Citrulline:L-aspartate ligase (AMP-forming) (EC 6.3.4.5), encoded by fig|287.6635.peg.1485.
- L-Argininosuccinate <-> L-Arginine + Fumarate in the cytosol_0. 2 Nomega L argininosuccinate arginine lyase fumarate forming (EC 4.3.2.1), encoded by fig|287.6635.peg.5807.
- L-Aspartate <-> NH3 + Fumarate in the cytosol_0. L-Aspartate ammonia-lyase (EC 3.5.1.38, 4.3.1.1), encoded by fig|287.6635.peg.5978.
- H2O + 2 ATP + CO2 + NH3 <-> 2 ADP + Phosphate + 3 H+ + Carbamoylphosphate in the cytosol_0. Carbon dioxide ammonia ligase ADP forming carbamate phosphorylating (EC 6.3.4.16, 6.3.4.16-), encoded by fig|287.6635.peg.1370.

Subsystem: Alanine, aspartate and glutamate metabolism